Nitrobacter_winogradskyi_Nb-255_SEED_model (chaplenf/microBiome-v3.4): Fatty acid biosynthesis
Organism: Nitrobacter winogradskyi
38 reactions and 9 genes.
The model file names no subsystems; reactions are grouped by the subsystem or pathway that their identifiers have in BiGG, VMH, KEGG or MetaCyc, so a group may be only a fragment of its pathway.

1. Acetyl-CoA:carbon-dioxide ligase (ADP-forming), EC 6.4.1.2
   ATP + Acetyl-CoA + H2CO3 <=> ADP + Phosphate + H+ + Malonyl-CoA  (cytosol)

2. malonyl-ACP:[acyl-carrier-protein] transferase, EC 2.3.1.0
   Malonyl-CoA + ACP <=> CoA + Malonyl-acyl-carrierprotein-  (cytosol)
   Genes: peg.1311

3. 3oxoacyl-acp synthase (c18:0), EC 2.3.1.-, 2.3.1.179, 2.3.1.41
   hexadecanoyl-acp + Malonyl-acyl-carrierprotein- => CO2 + ACP + 3-Oxostearoyl-[acp]  (cytosol)

4. hexadecanoyl-ACP:[acyl-carrier-protein] transferase, EC 2.3.1.2
   CoA + hexadecanoyl-acp <=> Palmitoyl-CoA + ACP  (cytosol)
   Genes: peg.1311

5. acetyl-CoA:[acyl-carrier-protein] S-acetyltransferase, EC 2.3.1.38
   Acetyl-CoA + ACP <=> CoA + Acetyl-ACP  (cytosol)
   Genes: peg.1307 and peg.1406

6. Acyl-[acyl-carrier-protein]:malonyl-[acyl-carrier-protein], EC 2.3.1.41
   H+ + Malonyl-acyl-carrierprotein- + Acetyl-ACP => CO2 + Acetoacetyl-ACP + ACP  (cytosol)
   Genes: (peg.1307 and peg.1406) or (peg.30)

7. (3R)-3-Hydroxybutanoyl-[acyl-carrier protein]:NADP+ oxidoreductase, EC 1.1.1.100
   NADP + (R)-3-Hydroxybutanoyl-[acyl-carrier protein] <=> NADPH + H+ + Acetoacetyl-ACP  (cytosol)
   Genes: peg.1309

8. 3oxoacyl-acp reductase (c18:0), EC 1.1.1.100
   H+ + NADPH + 3-Oxostearoyl-[acp] <=> NADP + 3-Hydroxystearoyl-[acp]  (cytosol)

9. 3hydroxyacyl-acp dehydratase (c18:0), EC 4.2.1.-
   3-Hydroxystearoyl-[acp] <=> H2O + (2E)-Octadecenoyl-[acp]  (cytosol)

10. rxn07579, EC 1.3.1.-, 1.3.1.9
   NADH + H+ + (2E)-Octadecenoyl-[acp] => NAD + Stearoyl-[acyl-carrier protein]  (cytosol)

11. Octanoyl-[acyl-carrier protein]:malonyl-[acyl-carrier-protein], EC 2.3.1.41
   H+ + Octanoyl-ACP + Malonyl-acyl-carrierprotein- => CO2 + 3-oxodecanoyl-acp + ACP  (cytosol)
   Genes: (peg.1307 and peg.1406) or (peg.30)

12. (3R)-3-Hydroxydecanoyl-[acyl-carrier-protein]:NADP+ oxidoreductase, EC 1.1.1.100
   NADP + (R)-3-Hydroxydecanoyl-[acyl-carrier protein] <=> NADPH + H+ + 3-oxodecanoyl-acp  (cytosol)
   Genes: peg.1309

13. dodecanoyl-[acyl-carrier-protein]:malonyl-[acyl-carrier-protein], EC 2.3.1.41
   H+ + Dodecanoyl-ACP + Malonyl-acyl-carrierprotein- => CO2 + 3-oxotetradecanoyl-acp + ACP  (cytosol)
   Genes: (peg.1307 and peg.1406) or (peg.30)

14. (3R)-3-Hydroxytetradecanoyl-[acyl-carrier-protein]:NADP+, EC 1.1.1.100
   NADP + HMA <=> NADPH + H+ + 3-oxotetradecanoyl-acp  (cytosol)
   Genes: peg.1309

15. hexanoyl-[acyl-carrier protein]:malonyl-[acyl-carrier-protein], EC 2.3.1.41
   H+ + Hexanoyl-ACP + Malonyl-acyl-carrierprotein- => CO2 + 3-oxooctanoyl-acp + ACP  (cytosol)
   Genes: (peg.1307 and peg.1406) or (peg.30)

16. (3R)-3-Hydroxyoctanoyl-[acyl-carrier-protein]:NADP+ oxidoreductase, EC 1.1.1.100
   NADP + (R)-3-Hydroxyoctanoyl-[acyl-carrier protein] <=> NADPH + H+ + 3-oxooctanoyl-acp  (cytosol)
   Genes: peg.1309

17. Tetradecanoyl-[acyl-carrier protein]:malonyl-[acyl-carrier-protein], EC 2.3.1.41
   H+ + Myristoyl-ACP + Malonyl-acyl-carrierprotein- => CO2 + 3-oxohexadecanoyl-acp + ACP  (cytosol)
   Genes: (peg.1307 and peg.1406) or (peg.30)

18. (3R)-3-Hydroxypalmitoyl-[acyl-carrier-protein]:NADP+ oxidoreductase, EC 1.1.1.100
   NADP + R-3-hydroxypalmitoyl-acyl-carrierprotein- <=> NADPH + H+ + 3-oxohexadecanoyl-acp  (cytosol)
   Genes: peg.1309

19. Decanoyl-[acyl-carrier protein]:malonyl-[acyl-carrier-protein], EC 2.3.1.41
   H+ + Decanoyl-ACP + Malonyl-acyl-carrierprotein- => CO2 + 3-oxododecanoyl-acp + ACP  (cytosol)
   Genes: (peg.1307 and peg.1406) or (peg.30)

20. (3R)-3-Hydroxydodecanoyl-[acyl-carrier-protein]:NADP+ oxidoreductase, EC 1.1.1.100
   NADP + D-3-Hydroxydodecanoyl-[acp] <=> NADPH + H+ + 3-oxododecanoyl-acp  (cytosol)
   Genes: peg.1309

21. butyryl-[acyl-carrier protein]:malonyl-[acyl-carrier-protein], EC 2.3.1.41
   H+ + Butyryl-ACP + Malonyl-acyl-carrierprotein- => CO2 + 3-Oxohexanoyl-[acp] + ACP  (cytosol)
   Genes: (peg.1307 and peg.1406) or (peg.30)

22. (3R)-3-Hydroxyhexanoyl-[acyl-carrier-protein]:NADP+ oxidoreductase, EC 1.1.1.100
   NADP + D-3-Hydroxyhexanoyl-[acp] <=> NADPH + H+ + 3-Oxohexanoyl-[acp]  (cytosol)
   Genes: peg.1309

23. (3R)-3-Hydroxybutanoyl-[acyl-carrier-protein] hydro-lyase, EC 2.3.1.85
   D-3-Hydroxydodecanoyl-[acp] <=> H2O + (2E)-Dodecenoyl-[acp]  (cytosol)
   Genes: (peg.2007) or (peg.2041) or (peg.31)

24. Dodecanoyl-[acyl-carrier protein]:malonyl-CoA, EC 1.3.1.9
   NADH + H+ + (2E)-Dodecenoyl-[acp] => NAD + Dodecanoyl-ACP  (cytosol)
   Genes: peg.29

25. (3R)-3-Hydroxybutanoyl-[acyl-carrier-protein] hydro-lyase, EC 2.3.1.85
   (R)-3-Hydroxyoctanoyl-[acyl-carrier protein] <=> H2O + (2E)-Octenoyl-[acp]  (cytosol)
   Genes: (peg.2007) or (peg.2041) or (peg.31)

26. Octanoyl-[acyl-carrier protein]:malonyl-CoA, EC 1.3.1.9
   NADH + H+ + (2E)-Octenoyl-[acp] => NAD + Octanoyl-ACP  (cytosol)
   Genes: peg.29

27. (3R)-3-Hydroxypalmitoyl-[acyl-carrier-protein] hydro-lyase, EC 2.3.1.85
   R-3-hydroxypalmitoyl-acyl-carrierprotein- <=> H2O + (2E)-Hexadecenoyl-[acp]  (cytosol)
   Genes: (peg.2007) or (peg.2041) or (peg.31)

28. Hexadecanoyl-[acyl-carrier protein]:malonyl-CoA, EC 1.3.1.9
   NADH + H+ + (2E)-Hexadecenoyl-[acp] => NAD + hexadecanoyl-acp  (cytosol)
   Genes: peg.29

29. Oleoyl-[acyl-carrier-protein] hydrolase, EC 2.3.1.85, 3.1.2.14
   H2O + hexadecanoyl-acp => H+ + Palmitate + ACP  (cytosol)

30. Palmitate:CoA ligase (AMP-forming), EC 6.2.1.3
   ATP + CoA + H+ + Palmitate => PPi + AMP + Palmitoyl-CoA  (cytosol)

31. (3R)-3-Hydroxybutanoyl-[acyl-carrier-protein] hydro-lyase, EC 4.2.1.58
   (R)-3-Hydroxybutanoyl-[acyl-carrier protein] <=> H2O + But-2-enoyl-[acyl-carrier protein]  (cytosol)
   Genes: (peg.2007) or (peg.2041) or (peg.31)

32. Butyryl-[acyl-carrier protein]:malonyl-CoA, EC 1.3.1.9
   NADH + H+ + But-2-enoyl-[acyl-carrier protein] => NAD + Butyryl-ACP  (cytosol)
   Genes: peg.29

33. (3R)-3-Hydroxypalmitoyl-[acyl-carrier-protein] hydro-lyase, EC 2.3.1.85
   HMA <=> H2O + (2E)-Tetradecenoyl-[acp]  (cytosol)
   Genes: (peg.2007) or (peg.2041) or (peg.31)

34. Tetradecanoyl-[acyl-carrier protein]:malonyl-CoA, EC 1.3.1.9
   NADH + H+ + (2E)-Tetradecenoyl-[acp] => NAD + Myristoyl-ACP  (cytosol)
   Genes: peg.29

35. (3R)-3-Hydroxybutanoyl-[acyl-carrier-protein] hydro-lyase, EC 2.3.1.85
   (R)-3-Hydroxydecanoyl-[acyl-carrier protein] <=> H2O + (2E)-Decenoyl-[acp]  (cytosol)
   Genes: (peg.2007) or (peg.2041) or (peg.31)

36. Decanoyl-[acyl-carrier protein]:malonyl-CoA, EC 1.3.1.9
   NADH + H+ + (2E)-Decenoyl-[acp] => NAD + Decanoyl-ACP  (cytosol)
   Genes: peg.29

37. (3R)-3-Hydroxybutanoyl-[acyl-carrier-protein] hydro-lyase, EC 2.3.1.85
   D-3-Hydroxyhexanoyl-[acp] <=> H2O + (2E)-Hexenoyl-[acp]  (cytosol)
   Genes: (peg.2007) or (peg.2041) or (peg.31)

38. Hexanoyl-[acyl-carrier protein]:malonyl-CoA, EC 1.3.1.9
   NADH + H+ + (2E)-Hexenoyl-[acp] => NAD + Hexanoyl-ACP  (cytosol)
   Genes: peg.29

Genes: peg.1307, peg.1406, peg.30, peg.1309, peg.29, peg.1311, peg.2007, peg.2041, peg.31